bin1 (pavan-kumar-s/community_modelling): 2-carboxy-1,4-naphthoquinol biosynthesis
Organism: an organism or community that the file does not name
8 reactions and 7 genes.

1. Chorismate hydroxymutase, EC 5.4.4.2
   Chorismate <=> Isochorismate  (cytosol)
   Genes: NODE_3_392526_393689

2. 2-succinyl-5-enolpyruvyl-6-hydroxy-3-cyclohexene-1-carboxylate synthase, EC 2.2.1.9
   H+ + 2-Oxoglutarate + Isochorismate => CO2 + 2-Succinyl-5-enolpyruvyl-6-hydroxy-3-cyclohexene-1-carboxylate  (cytosol)
   Genes: NODE_1_92779_94446

3. 2-succinyl-6-hydroxy-2,4-cyclohexadiene-1-carboxylate synthase, EC 4.2.99.20
   2-Succinyl-5-enolpyruvyl-6-hydroxy-3-cyclohexene-1-carboxylate => Pyruvate + SHCHC  (cytosol)
   Genes: NODE_1_94488_95177

4. (1R,6R)-6-hydroxy-2-succinylcyclohexa-2,4-diene-1-carboxylate hydrolyase (2-succinylbenzoate-forming), EC 4.2.1.113
   SHCHC => H2O + Succinylbenzoate  (cytosol)
   Genes: NODE_1_96076_97029

5. O-Succinylbenzoate:CoA ligase (AMP-forming), EC 6.2.1.26
   ATP + CoA + Succinylbenzoate => PPi + H+ + AMP + Succinylbenzoyl-CoA  (cytosol)
   Genes: NODE_1_97038_98387

6. O-Succinylbenzoyl-CoA 1,4-dihydroxy-2-naphthoate-lyase, EC 4.1.3.36
   Succinylbenzoyl-CoA => CoA + 1-4-Dihydroxy-2-naphthoate  (cytosol)
   Genes: NODE_1_95219_96073

7. 4-(2-carboxyphenyl)-4-oxobutanoyl-CoA dehydratase (cyclizing), EC 4.1.3.36
   H+ + Succinylbenzoyl-CoA => H2O + 1,4-Dihydroxy-2-naphthoyl-CoA  (cytosol)
   Genes: NODE_1_95219_96073

8. 1,4-dihydroxy-2-naphthoyl-CoA hydrolase, EC 3.1.2.28
   H2O + 1,4-Dihydroxy-2-naphthoyl-CoA => H+ + CoA + 1-4-Dihydroxy-2-naphthoate  (cytosol)
   Genes: NODE_1_1506324_1505917